Pathway: Glycerolipid metabolism - Alkalihalobacillus sp. AL-G
KEGG pathway alkg00561
Organism: Alkalihalobacillus sp. AL-G (Prokaryotes > Bacteria > Bacilli > Alkalihalobacillus)
The steps and any description are KEGG's general ones. This genome's genes are matched to them by orthology.
Only part of this genome's gene assignments is listed here.
Class: Metabolism > Lipid metabolism

Reactions
  1-Acyl-sn-glycerol 3-phosphate => Phosphatidate. Phosphatidate + CoA <=> 1-Acyl-sn-glycerol 3-phosphate + Acyl-CoA (R02241, EC 2.3.1.51). Catalysed by 1-acyl-sn-glycerol-3-phosphate acyltransferase: MOJ78_12425.
  Glycerol => sn-Glycerol 3-phosphate. ATP + Glycerol <=> ADP + sn-Glycerol 3-phosphate (R00847, EC 2.7.1.30). Catalysed by glycerol kinase: glpK (MOJ78_03740).
  Acyl phosphate + sn-Glycerol 3-phosphate => 1-Acyl-sn-glycerol 3-phosphate. Acyl phosphate + sn-Glycerol 3-phosphate <=> 1-Acyl-sn-glycerol 3-phosphate + Orthophosphate (R12241, EC 2.3.1.275). Catalysed by acyl phosphate:glycerol-3-phosphate acyltransferase: plsY (MOJ78_12400).
  1,2-Diacyl-sn-glycerol => Phosphatidate. ATP + 1,2-Diacyl-sn-glycerol <=> ADP + Phosphatidate (R02240, EC 2.7.1.107). Catalysed by diacylglycerol kinase (ATP): MOJ78_02860.
  Diglucosyldiacylglycerol => Glycerophosphoglycoglycerolipid. Phosphatidylglycerol + Diglucosyldiacylglycerol <=> 1,2-Diacyl-sn-glycerol + Glycerophosphoglycoglycerolipid (R05081, EC 2.7.8.20). Catalysed by lipoteichoic acid synthase: MOJ78_01515.
  alpha-Kojibiosyldiacylglycerol => Glycerophosphoglycoglycerolipid. Phosphatidylglycerol + alpha-Kojibiosyldiacylglycerol <=> 1,2-Diacyl-sn-glycerol + Glycerophosphoglycoglycerolipid (R10849, EC 2.7.8.20). Catalysed by lipoteichoic acid synthase: MOJ78_01515.
  D-Glyceraldehyde <=> D-Glycerate. D-Glyceraldehyde + NAD+ + H2O <=> D-Glycerate + NADH + H+ (R01752, EC 1.2.1.3). Catalysed by aldehyde dehydrogenase (NAD+): MOJ78_03930, MOJ78_04330.
  D-Glycerate => 2-Phospho-D-glycerate. D-Glycerate + ATP <=> 2-Phospho-D-glycerate + ADP (R08572, EC 2.7.1.165). Catalysed by glycerate 2-kinase: MOJ78_02560.
  Acyl-[acyl-carrier protein] => Acyl phosphate. Acyl-[acyl-carrier protein] + Orthophosphate <=> Acyl phosphate + Acyl-carrier protein (R12240, EC 2.3.1.274). Catalysed by phosphate acyltransferase: plsX (MOJ78_09645).
